Pathway: Carotenoid biosynthesis - Brucella pinnipedialis 6/566
KEGG pathway bpv00906
Organism: Brucella pinnipedialis 6/566 (Prokaryotes > Bacteria > Alphaproteobacteria > Brucella)
Genes are placed on KEGG's reference pathway by orthology. The organism may not use every step.
Class: Metabolism > Metabolism of terpenoids and polyketides

Reactions
* Geranylgeranyl diphosphate => Prephytoene diphosphate. 2 Geranylgeranyl diphosphate <=> Diphosphate + Prephytoene diphosphate (R02065, EC 2.5.1.32). Catalysed by 15-cis-phytoene synthase: DK65_475.
* Prephytoene diphosphate => 15-cis-Phytoene. Prephytoene diphosphate <=> Diphosphate + 15-cis-Phytoene (R04218, EC 2.5.1.32). Catalysed by 15-cis-phytoene synthase: DK65_475.
* Prephytoene diphosphate => 15-cis-Phytoene. Prephytoene diphosphate <=> all-trans-Phytoene + Diphosphate (R07270, EC 2.5.1.32). Catalysed by 15-cis-phytoene synthase: DK65_475.
